# Cardiolipin Biosynthesis CL(i-14:0/i-13:0/i-12:0/a-25:0)[rac] (SMP0386318)

Organism: Homo sapiens
Category: Metabolite Pathway / Metabolic

## Summary
Cardiolipin (CL) is an important component of the inner mitochondrial membrane where it constitutes about 20% of the total lipid composition. It is essential for the optimal function of numerous enzymes that are involved in mitochondrial energy metabolism (Wikipedia). Cardiolipin biosynthesis occurs mainly in the mitochondria, but there also exists an alternative synthesis route for CDP-diacylglycerol that takes place in the endoplasmic reticulum. This second route may supplement this pathway. All membrane-localized enzymes are coloured dark green in the image. First, dihydroxyacetone phosphate (or glycerone phosphate) from glycolysis is used by the cytosolic enzyme glycerol-3-phosphate dehydrogenase [NAD(+)] to synthesize sn-glycerol 3-phosphate. Second, the mitochondrial outer membrane enzyme glycerol-3-phosphate acyltransferase esterifies an acyl-group to the sn-1 position of sn-glycerol 3-phosphate to form 1-acyl-sn-glycerol 3-phosphate (lysophosphatidic acid or LPA). Third, the enzyme 1-acyl-sn-glycerol-3-phosphate acyltransferase converts LPA into phosphatidic acid (PA or 1,2-diacyl-sn-glycerol 3-phosphate) by esterifying an acyl-group to the sn-2 position of the glycerol backbone. PA is then transferred to the inner mitochondrial membrane to continue cardiolipin synthesis. Fourth, magnesium-dependent phosphatidate cytidylyltransferase catalyzes the conversion of PA into CDP-diacylglycerol. Fifth, CDP-diacylglycerol--glycerol-3-phosphate 3-phosphatidyltransferase synthesizes phosphatidylglycerophosphate (PGP). Sixth, phosphatidylglycerophosphatase and protein-tyrosine phosphatase dephosphorylates PGP to form phosphatidylglycerol (PG). Last, cardiolipin synthase catalyzes the synthesis of cardiolipin by transferring a phosphatidyl group from a second CDP-diacylglycerol to PG. It requires a divalent metal cation cofactor.

## Reactions among these elements
1. Dihydroxyacetone phosphate + NADH => Glycerol 3-phosphate + NAD; catalyst: Glycerol-3-phosphate dehydrogenase [NAD(+)], cytoplasmic (GPD1)
2. Isotetradecanoyl-CoA + Glycerol 3-phosphate => Coenzyme A + LysoPA(i-14:0/0:0); catalyst: Glycerol-3-phosphate acyltransferase (GPAM)
3. LysoPA(i-14:0/0:0) + Isotridecanoyl-CoA => PA(i-14:0/i-13:0) + Coenzyme A; catalyst: 1-Acyl-sn-glycerol-3-phosphate acyltransferase epsilon (AGPAT5)
4. Cytidine triphosphate + PA(i-14:0/i-13:0) => Pyrophosphate + CDP-DG(i-14:0/i-13:0); catalyst: Phosphatidate cytidylyltransferase 2 (CDS2)
5. CDP-DG(i-14:0/i-13:0) + Glycerol 3-phosphate => PGP(i-14:0/i-13:0) + Cytidine monophosphate; catalyst: CDP-diacylglycerol--glycerol-3-phosphate 3-phosphatidyltransferase, mitochondrial (PGS1)

## Proteins
Glycerol-3-phosphate dehydrogenase [NAD(+)], cytoplasmic (GPD1, P21695); 1-Acyl-sn-glycerol-3-phosphate acyltransferase epsilon (AGPAT5, Q9NUQ2); Phosphatidate cytidylyltransferase 2 (CDS2, O95674); CDP-diacylglycerol--glycerol-3-phosphate 3-phosphatidyltransferase, mitochondrial (PGS1, Q32NB8); Phosphatidylglycerophosphatase and protein-tyrosine phosphatase 1 (PTPMT1, Q8WUK0); Cardiolipin synthase (CRLS1, Q9UJA2); Glycerol-3-phosphate acyltransferase

## Genes in the diagram
GPAM

## Metabolites
CDP-DG(i-12:0/a-25:0); CDP-DG(i-14:0/i-13:0); Coenzyme A; Cytidine monophosphate; Cytidine triphosphate; Dihydroxyacetone phosphate; Glycerol 3-phosphate; Hydrogen Ion; Isotetradecanoyl-CoA; Isotridecanoyl-CoA; LysoPA(i-14:0/0:0); NAD; NADH; PA(i-14:0/i-13:0); PG(16:0/16:0); PGP(i-14:0/i-13:0); Phosphate; Pyrophosphate; Water

## References
PMID 16678169, PMID 21173190, PMID 22409430, PMID 16460752, PMID 24549054, PMID 7772607, PMID 14702039, PMID 17974005